Starch and sucrose metabolism in Escherichia coli KTE123
Subsystem of AGORA2 Escherichia coli KTE123, a genome-scale metabolic model of Escherichia coli KTE123, version 2.01. It holds 26 reactions and 28 genes.

reaction | equation | compartment | EC | gene rule | PMID
AMALT1: Amylomaltase (maltotriose) | Maltose + maltotriose => D-glucose + Maltotetraose | cytosol | 2.4.1.25 | A1YA_RS19125 | -
MADGBG: beta-glucosidase (methyl-alpha-D-glucoside) | Water + alpha-Methyl-D-glucoside <=> D-glucose + methanol | cytosol | 3.2.1.21 | WP_000871492.1 | -
MBDGBG: beta-glucosidase | Water + beta-Methylglucoside <=> D-glucose + methanol | cytosol | 3.2.1.21 | WP_000871492.1 | -
MLTP4: Maltose phosphorylase | Maltose + hydrogenphosphate <=> beta D-Glucose 1-phosphate + D-glucose | cytosol | 2.4.1.8 | A1YA_RS06785 and A1YA_RS06785 | -
TREGLUDR2: alpha,alpha-Trehalose:orthophosphate beta-D-glucosyltransferase | hydrogenphosphate + Trehalose <=> beta D-Glucose 1-phosphate + D-glucose | cytosol | 2.4.1.64 | A1YA_RS06785 and A1YA_RS06785 | -
S1FBFRCTSLT: Sucrose:sucrose 1F-beta-D-fructosyltransferase | 2 Sucrose <=> 1F-beta-D-Fructosylsucrose + D-glucose | cytosol | - | A1YA_RS08715 or WP_001298298.1 | -
AMALT2: Amylomaltase (maltotetraose) | Maltose + Maltotetraose => D-glucose + maltopentaose | cytosol | 2.4.1.25 | A1YA_RS19125 | -
AMALT3: Amylomaltase (maltopentaose) | Maltose + maltopentaose => D-glucose + Maltohexaose | cytosol | 2.4.1.25 | A1YA_RS19125 | -
AMALT4: Amylomaltase (maltohexaose) | Maltose + Maltohexaose => D-glucose + maltoheptaose | cytosol | 2.4.1.25 | A1YA_RS19125 | -
MLTP3: Maltodextrin phosphorylase (maltoheptaose) | maltoheptaose + hydrogenphosphate <=> D-Glucose 1-phosphate + Maltohexaose | cytosol | 2.4.1.1 | A1YA_RS19120 or WP_000081889.1 | -
G16BPSi: 3 phospho D glyceroyl phosphate alpha D glucose 1 phosphate 6 phosphotransferase | 3-Phospho-D-glyceroyl phosphate + D-Glucose 1-phosphate => 3-Phospho-D-glycerate + Alpha-D-Glucose 1,6-bisphosphate | cytosol | - | A1YA_RS16435 | -
G1PPTi: D Glucose 1 phosphate D glucose 1 phosphate 6 phosphotransferase irreversible | 2 D-Glucose 1-phosphate + proton => Alpha-D-Glucose 1,6-bisphosphate + D-glucose | cytosol | - | WP_001297976.1 | -
MLTP1: Maltodextrin phosphorylase (maltopentaose) | maltopentaose + hydrogenphosphate <=> D-Glucose 1-phosphate + Maltotetraose | cytosol | 2.4.1.1 | A1YA_RS19120 or WP_000081889.1 | -
MLTP2: Maltodextrin phosphorylase (maltohexaose) | Maltohexaose + hydrogenphosphate <=> D-Glucose 1-phosphate + maltopentaose | cytosol | 2.4.1.1 | A1YA_RS19120 or WP_000081889.1 | -
BGLA: 1,4-beta-D-Glucan glucohydrolase | cellobiose + Water => 2 D-glucose | cytosol | 3.2.1.21 | WP_000871492.1 | -
CELLBK: beta-glucoside kinase, cellobiose kinase | ATP + cellobiose => 6-Phospho-beta-D-glucosyl-(1,4)-D-glucose + ADP + proton | cytosol | - | A1YA_RS07965 or WP_001116600.1 | -
GLCS1: glycogen synthase (ADPGlc) | ADP alpha-D-glucoside(2-) => ADP + Glycogen + proton | cytosol | 2.4.1.21 | A1YA_RS19020 | -
GLCP: glycogen phosphorylase | Glycogen + hydrogenphosphate => D-Glucose 1-phosphate | cytosol | - | (WP_000081889.1 or A1YA_RS19120) or (A1YA_RS19025 or WP_000993444.1) | -
MALT: Alpha-Glucosidase | Water + Maltose => 2 D-glucose | cytosol | 3.2.1.20 | WP_000695435.1 or A1YA_RS11515 | -
MALT6PH: maltose-6-phosphate hydrolase | Water + Maltose 6-phosphate => D-Glucose 6-phosphate + D-glucose | cytosol | 3.2.1.122 | - | -
TRE6PS: alpha,alpha-trehalose-phosphate synthase (UDP-forming) | D-Glucose 6-phosphate + UDPglucose => proton + alpha,alpha-Trehalose 6-phosphate + UDP | cytosol | 2.4.1.15 | A1YA_RS04495 | -
TRE6PH: trehalose-6-phosphate hydrolase | Water + alpha,alpha-Trehalose 6-phosphate => D-Glucose 6-phosphate + D-glucose | cytosol | 3.2.1.93 | A1YA_RS14305 | -
TRE6PP: trehalose-phosphatase | Water + alpha,alpha-Trehalose 6-phosphate => hydrogenphosphate + Trehalose | cytosol | 3.1.3.12 | A1YA_RS04490 | -
TREH: Alpha, Alpha-Trehalase | Water + Trehalose => 2 D-glucose | cytosol | 3.2.1.28 | (A1YA_RS07610 or WP_000934214.1 or WP_000841739.1) or A1YA_RS18525 or (WP_000945903.1 or A1YA_RS05820) | -
MALTATr: maltose O-acetyltransferase | Acetyl-CoA + Maltose <=> Acetyl-maltose + Coenzyme A | cytosol | 2.3.1.79 | A1YA_RS11240 or WP_000102543.1 | -
UDPGP: UDPglucose Pyrophosphohydrolase | Water + UDPglucose => D-Glucose 1-phosphate + 2 proton + UMP | cytosol | 3.6.1.45, 3.6.1.8, 3.6.1.9 | A1YA_RS11135 | -

Genes: A1YA_RS19125, WP_000871492.1, A1YA_RS07965, WP_001116600.1, A1YA_RS16435, WP_001297976.1, WP_000081889.1, A1YA_RS19120, A1YA_RS19025, WP_000993444.1, A1YA_RS19020, WP_000695435.1, A1YA_RS11515, A1YA_RS11240, WP_000102543.1, A1YA_RS06785, A1YA_RS08715, WP_001298298.1, A1YA_RS14305, A1YA_RS04490, A1YA_RS04495, A1YA_RS07610, WP_000934214.1, WP_000841739.1, A1YA_RS18525, WP_000945903.1, A1YA_RS05820, A1YA_RS11135